Nucleotide Metabolism in an organism or community that the file does not name
Subsystem of LF_bin_17_pep (JianfengLiu1/Biohydrogen_GEMs_iMeta), a genome-scale metabolic model of an organism or community that the file does not name. It holds 9 reactions and 4 genes.
The model file names no subsystems; reactions are grouped by the subsystem or pathway that their identifiers have in BiGG, VMH, KEGG or MetaCyc, so a group may be only a fragment of its pathway.

- CMP + H2O + H+ => Ammonium + UMP in the cytosol. CMP deaminase (EC 3.5.4.12), encoded by LF_bin_17_GM001332.
- ATP + Ammonium + UTP => ADP + CTP + 2 H+ + Phosphate in the cytosol. CTP synthase  NH3 (EC 6.3.4.2), encoded by LF_bin_17_GM001310.
- ATP + L-Glutamate + TRNA (Glu) => AMP + L-Glutamyl-tRNA(Glu) + Diphosphate in the cytosol. Glutamyl-tRNA synthetase, encoded by LF_bin_17_GM000778.
- 5-Methylcytosine + H2O + H+ => Ammonium + Thymine in the cytosol. 5-Methylcytosine aminohydrolase (EC 3.5.4.1), encoded by LF_bin_17_GM001570.
- Adenosine + Phosphate <=> Adenine + Alpha-D-Ribose 1-phosphate in the cytosol. Purine-nucleoside phosphorylase (Adenosine), no gene assigned.
- Phosphate + Xanthosine <=> Alpha-D-Ribose 1-phosphate + Xanthine in the cytosol. Purine-nucleoside phosphorylase (Xanthosine), no gene assigned.
- ATP + Thymidine => ADP + DTMP + H+ in the cytosol. Thymidine kinase (ATP:thymidine), no gene assigned.
- (S)-Dihydroorotate + NAD+ => H+ + NADH + Orotate in the cytosol. Dihydoorotic acid dehydrogenase NAD, no gene assigned.
- DTTP + NAD+ <=> DTDP + H+ + NADP+ in the cytosol. NAD kinase dTTP, no gene assigned.